AGORA 1.03 Anaerococcus vaginalis ATCC 51170: Glycine, serine, alanine, and threonine metabolism
Organism: Anaerococcus vaginalis ATCC 51170
9 reactions and 10 genes.

- Choline + NAD+ → betaine aldehyde + H+ + NADH in the cytosol. choline dehydrogenase (EC 1.1.1, 1.1.1.1), encoded by g.2788.peg.1142 or g.2788.peg.1144.
- S-Aminomethyldihydrolipoylprotein + 5,6,7,8-Tetrahydrofolate → Dihydrolipolprotein + 5,10-Methylenetetrahydrofolate + Ammonium in the cytosol. glycine cleavage complex (EC 2.1.2.10), encoded by g.2788.peg.365.
- L-homoserine + NAD+ ⇌ L-Aspartate 4-semialdehyde + H+ + NADH in the cytosol. homoserine dehydrogenase (NADH), encoded by 655811.4.peg.738.
- L-homoserine + NADP+ ⇌ L-Aspartate 4-semialdehyde + H+ + NADPH in the cytosol. homoserine dehydrogenase (NADPH) (EC 1.1.1.3), encoded by 655811.4.peg.738.
- 3-Phospho-D-glycerate + NAD+ ⇌ 3-phosphonatooxypyruvate(3-) + H+ + NADH in the cytosol. 3-Phospho-D-glycerateNAD+ 2-oxidoreductase, encoded by 655811.4.peg.1000 or 655811.4.peg.439 or 655811.4.peg.850.
- 3-phosphonatooxypyruvate(3-) + L-glutamate(1-) → 2-Oxoglutarate + O-Phospho-L-serine in the cytosol. Phosphoserine Transaminase (EC 2.6.1.52), no gene assigned.
- H2O + O-Phospho-L-serine → phosphate + L-serine in the cytosol. Phosphoserine Phosphatase (L-Serine) (EC 3.1.3.3), encoded by 655811.4.peg.76.
- L-threonine → acetaldehyde + Glycine in the cytosol. Threonine aldolase, encoded by 655811.4.peg.1052.
- L-threonine → 2-Oxobutanoate + Ammonium in the cytosol. L-Threonine Deaminase (EC 4.3.1.19), encoded by 655811.4.peg.741.

Genes: g.2788.peg.1142, g.2788.peg.1144, g.2788.peg.365, 655811.4.peg.738, 655811.4.peg.1000, 655811.4.peg.439, 655811.4.peg.850, 655811.4.peg.76, 655811.4.peg.1052, 655811.4.peg.741